Path2Models BMID000000142332: alpha-Linolenic acid metabolism
Organism: Helicobacter pylori XZ274
2 reactions and 1 gene.
The model assigns no subsystems; reactions are grouped by the KEGG pathway of their KEGG reaction, so a group may be only a fragment of its pathway. Arrows are two-way because the pipeline did not curate directions.

reaction | equation | compartment | EC | gene rule | PMID
R07859 | alpha-linolenate + 1-acylglycerophosphocholine <=> a 1,2-diacyl-sn-glycero-3-phosphocholine + H2O | intracellular | 3.1.1.4 | MWE_1025 | -
R07860 | 2-acylglycerophosphocholine + alpha-linolenate <=> a 1,2-diacyl-sn-glycero-3-phosphocholine + H2O | intracellular | 3.1.1.32 | MWE_1025 | -